Path2Models BMID000000142516: Amino sugar and nucleotide sugar metabolism
Organism: Thermus thermophilus JL-18
25 reactions and 18 genes.
The model assigns no subsystems; reactions are grouped by the KEGG pathway of their KEGG reaction, so a group may be only a fragment of its pathway. Arrows are two-way because the pipeline did not curate directions.

reaction | equation | compartment | EC | gene rule | PMID
UDP-glucose 4-epimerase | UDP-D-glucose(2-) <-> UDP-alpha-D-galactose | intracellular | 5.1.3.2 | TtJL18_1485 | -
UDP-glucose:alpha-D-galactose-1-phosphate uridylyltransferase | alpha-D-galactose 1-phosphate(2-) + UDP-D-glucose(2-) <-> alpha-D-glucose 1-phosphate(2-) + UDP-alpha-D-galactose | intracellular | 2.7.7.12 | TtJL18_2278 | -
alpha-D-Glucose 1-phosphate 1,6-phosphomutase | alpha-D-glucose 6-phosphate(2-) <-> alpha-D-glucose 1-phosphate(2-) | intracellular | 5.4.2.10, 5.4.2.2, 5.4.2.5, 5.4.2.6, 5.4.2.8 | TtJL18_0027 | -
ATP:alpha-D-glucose-1-phosphate adenylyltransferase | H(+) + ATP + alpha-D-glucose 1-phosphate(2-) <-> diphosphate(3-) + ADP-D-glucose | intracellular | 2.7.7.27 | TtJL18_1726 | -
GTP:alpha-D-mannose-1-phosphate guanylyltransferase | H(+) + GTP + alpha-D-mannose 1-phosphate(2-) <-> diphosphate(3-) + GDP-alpha-D-mannose | intracellular | 2.7.7.13 | TtJL18_0294 | -
GDP:D-mannose-1-phosphate guanylyltransferase | H(+) + GDP-alpha-D-mannose + phosphate <-> H(+) + GDP(2-) + alpha-D-mannose 1-phosphate(2-) | intracellular | 2.7.7.22 | TtJL18_0294 | -
UTP:N-acetyl-alpha-D-glucosamine-1-phosphate uridylyltransferase | H(+) + diphosphate(3-) + UDP-N-acetyl-alpha-D-glucosamine(2-) <-> H(+) + UTP (3-) + N-acetyl-alpha-D-glucosamine 1-phosphate(2-) | intracellular | 2.7.7.23 | TtJL18_1695 | -
Acetyl-CoA:D-glucosamine-1-phosphate N-acetyltransferase | H(+) + CoA + N-acetyl-alpha-D-glucosamine 1-phosphate(2-) <-> acetyl-CoA(4-) + alpha-D-glucosamine 1-phosphate(1-) | intracellular | 2.3.1.157 | TtJL18_1695 | -
acetyl-CoA:D-glucosamine-6-phosphate N-acetyltransferase | H(+) + CoA + N-acetyl-D-glucosamine 6-phosphate <-> acetyl-CoA(4-) + 2-ammonio-2-deoxy-D-glucopyranose 6-phosphate(1-) | intracellular | 2.3.1.4 | TtJL18_2239 | -
L-glutamine:D-fructose-6-phosphate isomerase (deaminating) | L-glutamine zwitterion + beta-D-fructofuranose 6-phosphate(2-) <-> 2-ammonio-2-deoxy-D-glucopyranose 6-phosphate(1-) + L-glutamate | intracellular | 2.6.1.16 | TtJL18_1979 or TtJL18_0656 | -
N-Acetyl-D-glucosamine-6-phosphate amidohydrolase | H2O + N-acetyl-D-glucosamine 6-phosphate <-> acetate + 2-ammonio-2-deoxy-D-glucopyranose 6-phosphate(1-) | intracellular | 3.5.1.25 | TtJL18_2239 | -
D-Glucosamine 1-phosphate 1,6-phosphomutase | alpha-D-glucosamine 1-phosphate(1-) <-> 2-ammonio-2-deoxy-D-glucopyranose 6-phosphate(1-) | intracellular | 5.4.2.10, 5.4.2.2 | TtJL18_1004 | -
D-glucosamine-6-phosphate aminohydrolase (ketol isomerizing) | H2O + 2-ammonio-2-deoxy-D-glucopyranose 6-phosphate(1-) <-> NH4(+) + beta-D-fructofuranose 6-phosphate(2-) | intracellular | 3.5.99.6 | TtJL18_0656 or TtJL18_1979 | -
alpha-D-Glucose 6-phosphate ketol-isomerase | beta-D-fructofuranose 6-phosphate(2-) <-> alpha-D-glucose 6-phosphate(2-) | intracellular | 5.3.1.9 | TtJL18_0113 | -
ATP:alpha-D-glucose 6-phosphotransferase | H(+) + alpha-D-glucose 6-phosphate(2-) + ADP <-> ATP + alpha-D-glucose | intracellular | 2.7.1.1, 2.7.1.2 | TtJL18_0090 | -
Polyphosphate:D-glucose 6-phosphotransferase | an oligophosphate + alpha-D-glucose <-> an oligophosphate + alpha-D-glucose 6-phosphate(2-) | intracellular | 2.7.1.63 | TtJL18_0090 | -
ATP:D-fructose 6-phosphotransferase | H(+) + ADP + beta-D-fructofuranose 6-phosphate(2-) <-> beta-D-fructofuranose + ATP | intracellular | 2.7.1.1, 2.7.1.4 | TtJL18_1054 | -
D-mannose-6-phosphate aldose-ketose-isomerase | beta-D-fructofuranose 6-phosphate(2-) <-> D-mannopyranose 6-phosphate(2-) | intracellular | 5.3.1.8 | TtJL18_0294 or TtJL18_0704 | -
UTP:alpha-D-galactose-1-phosphate uridylyltransferase | H(+) + diphosphate(3-) + UDP-alpha-D-galactose <-> H(+) + UTP (3-) + alpha-D-galactose 1-phosphate(2-) | intracellular | 2.7.7.10 | TtJL18_2278 | -
ATP:D-galactose 1-phosphotransferase | H(+) + alpha-D-galactose 1-phosphate(2-) + ADP <-> ATP + D-galactopyranose | intracellular | 2.7.1.6 | TtJL18_1481 | -
UDP-N-acetyl-D-glucosamine 2-epimerase | H2O + UDP-N-acetyl-alpha-D-glucosamine(2-) <-> H(+) + UDP + N-acetyl-alpha-D-mannosamine | intracellular | 3.2.1.-, 3.2.1.183, 5.1.3.14 | TtJL18_0736 | -
UDP-N-acetyl-D-glucosamine 2-epimerase | UDP-N-acetyl-alpha-D-glucosamine(2-) <-> UDP-N-acetyl-alpha-D-mannosamine | intracellular | 5.1.3.14 | TtJL18_0736 | -
Phosphoenolpyruvate:UDP-N-acetyl-D-glucosamine 1-carboxyvinyl-transferase | UDP-N-acetyl-alpha-D-glucosamine(2-) + phosphoenolpyruvate <-> UDP-N-acetyl-3-O-(1-carboxylatovinyl)-alpha-D-glucosamine + phosphate | intracellular | 2.5.1.7 | TtJL18_1852 | -
UDP-N-acetylmuramate:NADP+ oxidoreductase | H(+) + NADH(2-) + UDP-N-acetyl-3-O-(1-carboxylatovinyl)-alpha-D-glucosamine <-> UDP-N-acetyl-alpha-D-muramate + NAD(+) | intracellular | 1.1.1.158 | TtJL18_0974 | -
UDP-N-acetylmuramate:NADP+ oxidoreductase | H(+) + UDP-N-acetyl-3-O-(1-carboxylatovinyl)-alpha-D-glucosamine + NADPH <-> NADP(+) + UDP-N-acetyl-alpha-D-muramate | intracellular | 1.1.1.158 | TtJL18_0974 | -

Genes: TtJL18_0113, TtJL18_0027, TtJL18_0090, TtJL18_1054, TtJL18_0294, TtJL18_0704, TtJL18_1485, TtJL18_2278, TtJL18_1481, TtJL18_1979, TtJL18_0656, TtJL18_1726, TtJL18_1695, TtJL18_0736, TtJL18_2239, TtJL18_1004, TtJL18_1852, TtJL18_0974